28132.5 (emmamglass/PATHGENN): Propanoate metabolism
Organism: Prevotella melaninogenica
5 reactions and 5 genes.
The model file names no subsystems; reactions are grouped by the subsystem or pathway that their identifiers have in BiGG, VMH, KEGG or MetaCyc, so a group may be only a fragment of its pathway.
Gene identifiers with a prefix, such as pmz:HMPREF0659_A7109, appear to be sequence matches in KEGG and can belong to other species.

reaction | equation | compartment | EC | gene rule | PMID
2-Oxobutanoate formate lyase | 2-Oxobutyrate + CoA <=> Propionyl-CoA + Formate | cytosol | 2.3.1.-, 2.3.1.54 | pmz:HMPREF0659_A7109 | -
Propionyladenylate:Coa Propionyltransferase | CoA + Propionyladenylate <=> AMP + H+ + Propionyl-CoA | cytosol | 6.2.1.1, 6.2.1.17 | pmz:HMPREF0659_A6199 or rch:RUM_09930 | -
PTAALT-RXN | Phosphate + Propionyl-CoA <=> Propionyl phosphate + CoA | cytosol | 2.3.1.-, 2.3.1.222, 2.3.1.8 | pmz:HMPREF0659_A6214 | -
ATP:propanoate phosphotransferase | ATP + Propionate <=> ADP + Propionyl phosphate | cytosol | 2.7.2.1, 2.7.2.15 | pmz:HMPREF0659_A6215 | -
ATP:propanoate adenyltransferase | Propionate + ATP => Propionyladenylate + PPi | cytosol | 6.2.1.1, 6.2.1.17 | pmz:HMPREF0659_A6199 or rch:RUM_09930 | -